One subsystem of model_modified (SysBioChalmers/EnzymeConstrained_humanModels), a genome-scale metabolic model of Homo sapiens: 25 reactions and 53 genes.

1. HMR_4596, EC 2.6.1.39
   2-oxoadipate + glutamate <-> AKG + L-2-aminoadipate  (cytosol)
   Genes: AADAT
   Evidence: PMID 8087205

2. HMR_6979, EC 1.14.11.8
   AKG + N6,N6,N6-trimethyl-L-lysine + O2 -> 3-hydroxy-N6,N6,N6-trimethyl-L-lysine + CO2 + succinate  (cytosol)
   Genes: TMLHE

3. HMR_6980, EC 2.1.2.1
   3-hydroxy-N6,N6,N6-trimethyl-L-lysine + H+ -> 4-trimethylammoniobutanal + glycine  (cytosol)
   Genes: SHMT2

4. HMR_6981, EC 1.2.1.47
   4-trimethylammoniobutanal + H2O + NAD+ -> gamma-butyrobetaine + 2 H+ + NADH  (cytosol)
   Genes: ALDH9A1

5. HMR_6982, EC 1.4.11.1
   AKG + gamma-butyrobetaine + O2 -> CO2 + L-carnitine + succinate  (cytosol)
   Genes: BBOX1

6. HMR_6983, EC 1.14.11.4
   L-lysine + AKG + 2 H+ + O2 -> CO2 + H2O + procollagen-5-hydroxy-L-lysine + succinate  (cytosol)
   Genes: PLOD1 or PLOD3 or PLOD2 or CERCAM

7. HMR_6984, EC 2.4.1.50
   procollagen-5-hydroxy-L-lysine + UDP-galactose -> 5-(D-galactosyloxy)-L-lysine-procollagen + H+ + UDP  (cytosol)
   Genes: PLOD3 or COLGALT1 or COLGALT2

8. HMR_4599, EC 1.2.4.2
   2-oxoadipate + H+ + lipoamide -> CO2 + S-glutaryldihydrolipoamide  (mitochondria)
   Genes: OGDH or DHTKD1 or OGDHL
   Evidence: PMID 10676873

9. HMR_6415, EC 2.3.1.61
   CoA + S-glutaryldihydrolipoamide -> dihydrolipoamide + glutaryl-CoA  (mitochondria)
   Genes: DLST
   Evidence: PMID 9620315

10. HMR_4740, EC 1.14.17.1
   1-piperideine-6-carboxylate + H+ + H2O <-> 2-aminoadipate 6-semialdehyde  (cytosol)
   Genes: MOXD1 or DBH
   Evidence: PMID 3443096, 7759508, 9763470

11. HMR_6974
   lysine -> L-lysine + H2O  (cytosol)

12. HMR 6975, EC 2.1.1.43
   L-lysine + SAM -> N6-methyl-L-lysine + SAH  (cytosol)
   Genes: KMT2E or KMT2C or SETD1A or SUV39H1 or DOT1L or NSD2 or KMT5B or ASH1L or KMT2A or KMT5C or SETDB2 or SETD1B or SETDB1 or ENSG00000145391 or NSD3 or SUV39H2 or NSD1 or KMT2D or SETMAR or EHMT1 or SETD2 or KMT5A or SMYD3 or EHMT2 or KMT2B

13. S-Adenosyl-L-Methionine:Cytochrome-C-L-Lysine N6-Methyltransferase, EC 2.1.1.43
   N6-methyl-L-lysine + SAM -> N6,N6-dimethyl-L-lysine + SAH  (cytosol)
   Genes: KMT2E or KMT2C or SETD1A or SUV39H1 or DOT1L or NSD2 or KMT5B or ASH1L or KMT2A or KMT5C or SETDB2 or SETD1B or SETDB1 or ENSG00000145391 or NSD3 or SUV39H2 or NSD1 or KMT2D or SETMAR or EHMT1 or SETD2 or KMT5A or SMYD3 or EHMT2 or KMT2B

14. S-Adenosyl-L-Methionine:Cytochrome-C-L-Lysine N6-Methyltransferase, EC 2.1.1.43
   N6,N6-dimethyl-L-lysine + SAM -> N6,N6,N6-trimethyl-L-lysine + SAH  (cytosol)
   Genes: KMT2E or KMT2C or SETD1A or SUV39H1 or DOT1L or NSD2 or KMT5B or ASH1L or KMT2A or KMT5C or SETDB2 or SETD1B or SETDB1 or ENSG00000145391 or NSD3 or SUV39H2 or NSD1 or KMT2D or SETMAR or EHMT1 or SETD2 or KMT5A or SMYD3 or EHMT2 or KMT2B

15. Signal Peptidase I, EC 3.4.21.89, 3.4.-.-
   N6,N6,N6-trimethyl-L-lysine + H2O -> 2 H+ + N6,N6,N6-trimethyl-L-lysine  (cytosol)
   Genes: SPCS1 or SPCS2 or SPCS3 or SEC11A or SEC11C

16. HMR_8021, EC 1.5.3.1, 1.5.3.7
   L-pipecolate + O2 -> 1-piperideine-6-carboxylate + H+ + H2O2  (peroxisome)
   Genes: PIPOX

17. HMR_8025, EC 2.1.1.43
   L-lysine + SAM -> histone-N6-methyl-L-lysine + SAH  (nucleus)
   Genes: KMT2E or KMT2C or SETD1A or SUV39H1 or DOT1L or EZH2 or EZH1 or NSD2 or KMT5B or ASH1L or KMT2A or KMT5C or SETDB2 or SETD1B or SETDB1 or ENSG00000145391 or NSD3 or SUV39H2 or NSD1 or KMT2D or SETMAR or EHMT1 or SETD2 or KMT5A or EHMT2 or KMT2B

18. HMR_8026, EC 2.1.1.43
   histone-N6-methyl-L-lysine + SAM -> N6,N6-dimethyl-L-lysine + SAH  (nucleus)
   Genes: KMT2E or KMT2C or SETD1A or SUV39H1 or DOT1L or EZH2 or EZH1 or NSD2 or KMT5B or ASH1L or KMT2A or KMT5C or SETDB2 or SETD1B or SETDB1 or ENSG00000145391 or NSD3 or SUV39H2 or NSD1 or KMT2D or SETMAR or EHMT1 or SETD2 or KMT5A or EHMT2 or KMT2B

19. HMR_8027, EC 2.1.1.43
   N6,N6-dimethyl-L-lysine + SAM -> N6,N6,N6-trimethyl-L-lysine + SAH  (nucleus)
   Genes: KMT2E or KMT2C or SETD1A or SUV39H1 or DOT1L or EZH2 or EZH1 or NSD2 or KMT5B or ASH1L or KMT2A or KMT5C or SETDB2 or SETD1B or SETDB1 or ENSG00000145391 or NSD3 or SUV39H2 or NSD1 or KMT2D or SETMAR or EHMT1 or SETD2 or KMT5A or EHMT2 or KMT2B

20. HMR_8029, EC 3.4.21.89, 3.4.-.-
   N6,N6,N6-trimethyl-L-lysine + H2O -> H+ + N6,N6,N6-trimethyl-L-lysine + peptide sans lysine  (endoplasmic reticulum)
   Genes: SPCS1 or SPCS2 or SPCS3 or SEC11A or SEC11C

21. HMR_4288, EC 1.5.1.8
   AKG + H+ + lysine + NADPH -> H2O + NADP+ + saccharopine  (mitochondria)
   Genes: AASS

22. HMR_4667, EC 1.5.1.9
   H2O + NAD+ + saccharopine -> 2-aminoadipate 6-semialdehyde + glutamate + H+ + NADH  (mitochondria)
   Genes: AASS or SCCPDH
   Evidence: PMID 235294, 4774398

23. HMR_4739, EC 1.2.1.31
   2-aminoadipate 6-semialdehyde + H2O + NAD+ -> 2 H+ + L-2-aminoadipate + NADH  (mitochondria)
   Genes: ALDH7A1

24. HMR_4597, EC 2.6.1.39
   2-oxoadipate + glutamate <-> AKG + L-2-aminoadipate  (mitochondria)
   Genes: AADAT
   Evidence: PMID 8087205

25. HMR_4668, EC 1.5.1.10
   H2O + NADP+ + saccharopine -> 2-aminoadipate 6-semialdehyde + glutamate + H+ + NADPH  (mitochondria)
   Genes: AASS
   Evidence: PMID 2117549

Genes: AASS, AADAT, OGDH, DHTKD1, OGDHL, SCCPDH, ALDH7A1, MOXD1, DBH, DLST, KMT2E, KMT2C, SETD1A, SUV39H1, DOT1L, NSD2, KMT5B, ASH1L, KMT2A, KMT5C, SETDB2, SETD1B, SETDB1, ENSG00000145391, NSD3, SUV39H2, NSD1, KMT2D, SETMAR, EHMT1, SETD2, KMT5A, SMYD3, EHMT2, KMT2B, SPCS1, SPCS2, SPCS3, SEC11A, SEC11C, TMLHE, SHMT2, ALDH9A1, BBOX1, PLOD1, PLOD3, PLOD2, CERCAM, COLGALT1, COLGALT2, PIPOX, EZH2, EZH1

Subsystem: Lysine metabolism